2702.338 (emmamglass/bacterialvaginosis_interactions): Pantothenate and CoA biosynthesis
Organism: Gardnerella vaginalis
9 reactions and 6 genes.
The model file names no subsystems; reactions are grouped by the subsystem or pathway that their identifiers have in BiGG, VMH, KEGG or MetaCyc, so a group may be only a fragment of its pathway.
Gene identifiers with a prefix, such as gva:HMPREF0424_1063, appear to be sequence matches in KEGG and can belong to other species.

- Pantetheine + ATP ⇌ Phosphopantetheine + ADP + H+ in the cytosol. ATP:pantothenate 4'-phosphotransferase (EC 2.7.1.33, 2.7.1.34), encoded by gva:HMPREF0424_1063.
- ATP + Phosphopantetheine → PPi + Dephospho-CoA in the cytosol. Pantetheine-Phosphate Adenylyltransferase (EC 2.7.7.3), encoded by gva:HMPREF0424_0332.
- Dephospho-CoA + ATP → ADP + CoA + H+ in the cytosol. Dephospho-Coa Kinase (EC 2.7.1.24), encoded by gva:HMPREF0424_0605.
- N-Pantothenoylcysteine + ATP ⇌ (R)-4'-Phosphopantothenoyl-L-cysteine + ADP + H+ in the cytosol. ATP:pantothenate 4'-phosphotransferase (EC 2.7.1.33), encoded by gva:HMPREF0424_1063.
- 2 Pyruvate + H+ → ALCTT + CO2 in the cytosol. Acetolactate Synthase (EC 2.2.1.6), encoded by gva:HMPREF0424_1043.
- Pantoate + NADP ⇌ 2-Dehydropantoate + NADPH + H+ in the cytosol. (R)-Pantoate:NADP+ 2-oxidoreductase (EC 1.1.1.169), encoded by gva:HMPREF0424_1333.
- apo-ACP + CoA ⇌ Adenosine 3-5-bisphosphate + ACP in the cytosol. CoA:apo-[acyl-carrier-protein] pantetheinephosphotransferase (EC 2.7.8.-, 2.7.8.7), encoded by gva:HMPREF0424_1194.
- H2O + Pantetheine ⇌ PAN + Cysteamine in the cytosol. (R)-pantetheine amidohydrolase (EC 3.5.1.92), no gene assigned.
- PAN + ATP ⇌ 4-phosphopantothenate + ADP + H+ in the cytosol. ATP:pantothenate 4'-phosphotransferase (EC 2.7.1.33), encoded by gva:HMPREF0424_1063.

Genes: gva:HMPREF0424_1063, gva:HMPREF0424_0605, gva:HMPREF0424_1043, gva:HMPREF0424_0332, gva:HMPREF0424_1333, gva:HMPREF0424_1194